28118.6 (emmamglass/Bacterial_Pathogens_GENRE_Database): Tryptophan metabolism
Organism: Odoribacter splanchnicus
5 reactions and 3 genes.
The model file names no subsystems; reactions are grouped by the subsystem or pathway that their identifiers have in BiGG, VMH, KEGG or MetaCyc, so a group may be only a fragment of its pathway.
Identifiers like lagg:B0E33_10030 are KEGG genes, often of other species, which seem to stand in for this genome's matching genes.

reaction | equation | compartment | EC | gene rule | PMID
rxn38702_c: Indole Acetamide Hydrolase | Indole-3-acetamide + H2O → Indoleacetate + NH3 | cytosol | 3.5.1.4 | lagg:B0E33_10030 | -
rxn00473_c: L-Tryptophan Indole-Lyase (Deaminating; Pyruvate-Forming) | L-Tryptophan + H2O ⇌ indol + NH3 + Pyruvate | cytosol | 4.1.99.1 | osp:Odosp_1832 | -
rxn34212_c: Arylformamidase | N-Formylkynurenine + H2O ⇌ L-Kynurenine + Formate + H+ | cytosol | 3.5.1.9 | kgy:EHF36_12685 | -
rxn03362_c: Aryl-formylamine amidohydrolase | 5-Hydroxy-N-formylkynurenine + H2O ⇌ 5-Hydroxykynurenine + Formate + H+ | cytosol | 3.5.1.9 | kgy:EHF36_12685 | -
rxn00729_c: N-Formylanthranilate amidohydrolase | Formylanthranilate + H2O ⇌ Formate + H+ + Anthranilate | cytosol | 3.5.1.9 | kgy:EHF36_12685 | -

Genes: lagg:B0E33_10030, osp:Odosp_1832, kgy:EHF36_12685